One subsystem of AGORA2 Escherichia coli KTE219, a genome-scale metabolic model of Escherichia coli KTE219, version 2.01: 132 reactions and 13 genes.

1. 10-methyl-trans-undec-2-enoyl-ACPNAD+ oxidoreductase (A-specific), EC 1.3.1.9
   10-methyl-trans-undec-2-enoyl-ACP + H+ + NADH -> 10-methyl-undecanoyl-ACP + NAD+  (cytosol)
   Genes: A17C_RS17765

2. 10-methyl-undecanoyl-ACPmalonyl-[acyl-carrier-protein] C-acyltransferase (decarboxylating), EC 2.3.1.41
   10-methyl-undecanoyl-ACP + H+ + Malonyl-[acyl-carrier protein] -> 12-methyl-3-oxo-tridecanoyl-ACP + acyl carrier protein + CO2  (cytosol)
   Genes: A17C_RS19330 and A17C_RS19310

3. 12-methyl-3-oxo-tridecanoyl-ACPNADP+ oxidoreductase, EC 1.1.1.100
   12-methyl-3-oxo-tridecanoyl-ACP + H+ + NADPH <-> 12-methyl-3-hydroxy-tridecanoyl-ACP + NADP+  (cytosol)
   Genes: A17C_RS21645 or A17C_RS14660 or A17C_RS19320

4. Fatty-acyl-ACP synthase (n-C14:0ACP), reversed
   acyl carrier protein + CO2 + H2O + Myristoyl-ACP (n-C14:0ACP) + 2 NADP+ -> Dodecanoyl-ACP (n-C12:0ACP) + 3 H+ + Malonyl-[acyl-carrier protein] + 2 NADPH  (cytosol)

5. 3-oxoacyl-[acyl-carrier-protein] synthase (n-C14:0), EC 2.3.1.41
   Dodecanoyl-ACP (n-C12:0ACP) + H+ + Malonyl-[acyl-carrier protein] -> 3-Oxotetradecanoyl-[acyl-carrier protein] + acyl carrier protein + CO2  (cytosol)
   Genes: (A17C_RS19330 and A17C_RS19310) or A17C_RS12975

6. 3-oxoacyl-[acyl-carrier-protein] reductase (n-C14:0), EC 1.1.1.100
   3-Oxotetradecanoyl-[acyl-carrier protein] + H+ + NADPH <-> (R)-3-Hydroxytetradecanoyl-[acyl-carrier protein] + NADP+  (cytosol)
   Genes: A17C_RS19320 or A17C_RS14660 or A17C_RS21645

7. 3-hydroxyacyl-[acyl-carrier-protein] dehydratase (n-C14:0), EC 4.2.1.59
   (R)-3-Hydroxytetradecanoyl-[acyl-carrier protein] -> H2O + trans-Tetradec-2-enoyl-[acyl-carrier protein]  (cytosol)

8. enoyl-[acyl-carrier-protein] reductase (NADH) (n-C14:0), EC 1.3.1.9
   H+ + NADH + trans-Tetradec-2-enoyl-[acyl-carrier protein] -> Myristoyl-ACP (n-C14:0ACP) + NAD+  (cytosol)
   Genes: A17C_RS17765

9. 3-oxoacyl-[acyl-carrier-protein] synthase (n-C16:0), EC 2.3.1.41
   H+ + Malonyl-[acyl-carrier protein] + Myristoyl-ACP (n-C14:0ACP) -> 3-Oxohexadecanoyl-[acyl-carrier protein] + acyl carrier protein + CO2  (cytosol)
   Genes: (A17C_RS19310 and A17C_RS19330) or A17C_RS12975

10. 3-oxoacyl-[acyl-carrier-protein] reductase (n-C16:0), EC 1.1.1.100
   3-Oxohexadecanoyl-[acyl-carrier protein] + H+ + NADPH <-> R-3-hydroxypalmitoyl-[acyl-carrier protein] + NADP+  (cytosol)
   Genes: A17C_RS14660 or A17C_RS21645 or A17C_RS19320

11. 3-hydroxyacyl-[acyl-carrier-protein] dehydratase (n-C16:0), EC 4.2.1.59
   R-3-hydroxypalmitoyl-[acyl-carrier protein] -> H2O + trans-Hexadec-2-enoyl-[acyl-carrier protein]  (cytosol)

12. enoyl-[acyl-carrier-protein] reductase (NADH) (n-C16:0), EC 1.3.1.9
   H+ + NADH + trans-Hexadec-2-enoyl-[acyl-carrier protein] -> NAD+ + Palmitoyl-ACP (n-C16:0ACP)  (cytosol)
   Genes: A17C_RS17765

13. 3-oxoacyl-[acyl-carrier-protein] synthase (n-C18:0), EC 2.3.1.41
   H+ + Malonyl-[acyl-carrier protein] + Palmitoyl-ACP (n-C16:0ACP) -> 3-Oxooctadecanoyl-[acyl-carrier protein] + acyl carrier protein + CO2  (cytosol)
   Genes: A17C_RS19330 and A17C_RS19310

14. 3-oxoacyl-[acyl-carrier-protein] reductase (n-C18:0), EC 1.1.1.100
   3-Oxooctadecanoyl-[acyl-carrier protein] + H+ + NADPH <-> (R)-3-Hydroxyoctadecanoyl-[acyl-carrier protein] + NADP+  (cytosol)
   Genes: A17C_RS21645 or A17C_RS14660 or A17C_RS19320

15. 3-hydroxyacyl-[acyl-carrier-protein] dehydratase (n-C18:0), EC 4.2.1.59
   (R)-3-Hydroxyoctadecanoyl-[acyl-carrier protein] -> H2O + trans-octadec-2-enoyl-[acyl-carrier protein]  (cytosol)

16. enoyl-[acyl-carrier-protein] reductase (NADH) (n-C18:0), EC 1.3.1.9
   H+ + NADH + trans-octadec-2-enoyl-[acyl-carrier protein] -> NAD+ + Octadecanoyl-ACP (n-C18:0ACP)  (cytosol)
   Genes: A17C_RS17765

17. 3-oxoacyl-[acyl-carrier-protein] synthase (n-C10:0), EC 2.3.1.41
   H+ + Malonyl-[acyl-carrier protein] + Octanoyl-ACP (n-C8:0ACP) -> 3-Oxodecanoyl-[acyl-carrier protein] + acyl carrier protein + CO2  (cytosol)
   Genes: (A17C_RS19330 and A17C_RS19310) or A17C_RS12975

18. 3-oxoacyl-[acyl-carrier-protein] reductase (n-C10:0), EC 1.1.1.100
   3-Oxodecanoyl-[acyl-carrier protein] + H+ + NADPH <-> (R)-3-Hydroxydecanoyl-[acyl-carrier protein] + NADP+  (cytosol)
   Genes: A17C_RS14660 or A17C_RS21645 or A17C_RS19320

19. 3-hydroxyacyl-[acyl-carrier-protein] dehydratase (n-C10:0), EC 4.2.1.59
   (R)-3-Hydroxydecanoyl-[acyl-carrier protein] -> H2O + trans-Dec-2-enoyl-[acyl-carrier protein]  (cytosol)

20. enoyl-[acyl-carrier-protein] reductase (NADH) (n-C10:0), EC 1.3.1.9
   H+ + NADH + trans-Dec-2-enoyl-[acyl-carrier protein] -> Decanoyl-ACP (n-C10:0ACP) + NAD+  (cytosol)
   Genes: A17C_RS17765

21. 3-oxoacyl-[acyl-carrier-protein] synthase (n-C12:0), EC 2.3.1.41
   Decanoyl-ACP (n-C10:0ACP) + H+ + Malonyl-[acyl-carrier protein] -> 3-Oxododecanoyl-[acyl-carrier protein] + acyl carrier protein + CO2  (cytosol)
   Genes: (A17C_RS19330 and A17C_RS19310) or A17C_RS12975

22. 3-oxoacyl-[acyl-carrier-protein] reductase (n-C12:0), EC 1.1.1.100
   3-Oxododecanoyl-[acyl-carrier protein] + H+ + NADPH <-> (R)-3-Hydroxydodecanoyl-[acyl-carrier protein] + NADP+  (cytosol)
   Genes: A17C_RS14660 or A17C_RS21645 or A17C_RS19320

23. 3-hydroxyacyl-[acyl-carrier-protein] dehydratase (n-C12:0), EC 4.2.1.59
   (R)-3-Hydroxydodecanoyl-[acyl-carrier protein] -> H2O + trans-Dodec-2-enoyl-[acyl-carrier protein]  (cytosol)

24. enoyl-[acyl-carrier-protein] reductase (NADH) (n-C12:0), EC 1.3.1.9
   H+ + NADH + trans-Dodec-2-enoyl-[acyl-carrier protein] -> Dodecanoyl-ACP (n-C12:0ACP) + NAD+  (cytosol)
   Genes: A17C_RS17765

25. 10-methyl-dodecanoyl-ACPmalonyl-[acyl-carrier-protein] C-acyltransferase (decarboxylating), EC 2.3.1.41
   10-methyl-dodecanoyl-ACP + H+ + Malonyl-[acyl-carrier protein] -> 12-methyl-3-oxo-tetra-decanoyl-ACP + acyl carrier protein + CO2  (cytosol)
   Genes: A17C_RS19330 and A17C_RS19310

26. 12-methyl-3-oxo-tetra-decanoyl-ACPNADP+ oxidoreductase, EC 1.1.1.100
   12-methyl-3-oxo-tetra-decanoyl-ACP + H+ + NADPH <-> 12-methyl-3-hydroxy-tetra-decanoyl-ACP + NADP+  (cytosol)
   Genes: A17C_RS19320 or A17C_RS21645 or A17C_RS14660

27. 12-methyl-3-hydroxy-tetra-decanoyl-ACP hydro-lyase, EC 4.2.1.59
   12-methyl-3-hydroxy-tetra-decanoyl-ACP -> 12-methyl-trans-tetra-dec-2-enoyl-ACP + H2O  (cytosol)

28. 12-methyl-trans-tetra-dec-2-enoyl-ACPNAD+ oxidoreductase (A-specific), EC 1.3.1.9
   12-methyl-trans-tetra-dec-2-enoyl-ACP + H+ + NADH -> 12-methyl-tetra-decanoyl-ACP + NAD+  (cytosol)
   Genes: A17C_RS17765

29. 12-methyl-tetra-decanoyl-ACPmalonyl-[acyl-carrier-protein] C-acyltransferase (decarboxylating), EC 2.3.1.41
   12-methyl-tetra-decanoyl-ACP + H+ + Malonyl-[acyl-carrier protein] -> 14-methyl-3-oxo-hexa-decanoyl-ACP + acyl carrier protein + CO2  (cytosol)
   Genes: A17C_RS19310 and A17C_RS19330

30. 14-methyl-3-oxo-hexa-decanoyl-ACPNADP+ oxidoreductase, EC 1.1.1.100
   14-methyl-3-oxo-hexa-decanoyl-ACP + H+ + NADPH <-> 14-methyl-3-hydroxy-hexa-decanoyl-ACP + NADP+  (cytosol)
   Genes: A17C_RS19320 or A17C_RS14660 or A17C_RS21645

31. 14-methyl-3-hydroxy-hexa-decanoyl-ACP hydro-lyase, EC 4.2.1.59
   14-methyl-3-hydroxy-hexa-decanoyl-ACP -> 14-methyl-trans-hexa-dec-2-enoyl-ACP + H2O  (cytosol)

32. 14-methyl-trans-hexa-dec-2-enoyl-ACPNAD+ oxidoreductase (A-specific), EC 1.3.1.9
   14-methyl-trans-hexa-dec-2-enoyl-ACP + H+ + NADH -> 14-methyl-hexa-decanoyl-ACP + NAD+  (cytosol)
   Genes: A17C_RS17765

33. 11-methyl-dodecanoyl-ACPmalonyl-[acyl-carrier-protein] C-acyltransferase (decarboxylating), EC 2.3.1.41
   11-methyl-dodecanoyl-ACP + H+ + Malonyl-[acyl-carrier protein] -> 13-methyl-3-oxo-tetra-decanoyl-ACP + acyl carrier protein + CO2  (cytosol)
   Genes: A17C_RS19310 and A17C_RS19330

34. 13-methyl-3-oxo-tetra-decanoyl-ACPNADP+ oxidoreductase, EC 1.1.1.100
   13-methyl-3-oxo-tetra-decanoyl-ACP + H+ + NADPH <-> 13-methyl-3-hydroxy-tetra-decanoyl-ACP + NADP+  (cytosol)
   Genes: A17C_RS21645 or A17C_RS14660 or A17C_RS19320

35. 13-methyl-3-hydroxy-tetra-decanoyl-ACP hydro-lyase, EC 4.2.1.59
   13-methyl-3-hydroxy-tetra-decanoyl-ACP -> 13-methyl-trans-tetra-dec-2-enoyl-ACP + H2O  (cytosol)

36. 13-methyl-trans-tetra-dec-2-enoyl-ACPNAD+ oxidoreductase (A-specific), EC 1.3.1.9
   13-methyl-trans-tetra-dec-2-enoyl-ACP + H+ + NADH -> 13-methyl-tetra-decanoyl-ACP + NAD+  (cytosol)
   Genes: A17C_RS17765

37. 13-methyl-tetra-decanoyl-ACPmalonyl-[acyl-carrier-protein] C-acyltransferase (decarboxylating), EC 2.3.1.41
   13-methyl-tetra-decanoyl-ACP + H+ + Malonyl-[acyl-carrier protein] -> 15-methyl-3-oxo-hexa-decanoyl-ACP + acyl carrier protein + CO2  (cytosol)
   Genes: A17C_RS19310 and A17C_RS19330

38. 15-methyl-3-oxo-hexa-decanoyl-ACPNADP+ oxidoreductase, EC 1.1.1.100
   15-methyl-3-oxo-hexa-decanoyl-ACP + H+ + NADPH <-> 15-methyl-3-hydroxy-hexa-decanoyl-ACP + NADP+  (cytosol)
   Genes: A17C_RS19320 or A17C_RS14660 or A17C_RS21645

39. 15-methyl-3-hydroxy-hexa-decanoyl-ACP hydro-lyase, EC 4.2.1.59
   15-methyl-3-hydroxy-hexa-decanoyl-ACP -> 15-methyl-trans-hexa-dec-2-enoyl-ACP + H2O  (cytosol)

40. 15-methyl-trans-hexa-dec-2-enoyl-ACPNAD+ oxidoreductase (A-specific), EC 1.3.1.9
   15-methyl-trans-hexa-dec-2-enoyl-ACP + H+ + NADH -> 15-methyl-hexa-decanoyl-ACP + NAD+  (cytosol)
   Genes: A17C_RS17765

41. 12-methyl-tridecanoyl-ACPmalonyl-[acyl-carrier-protein] C-acyltransferase (decarboxylating), EC 2.3.1.41
   12-methyl-tridecanoyl-ACP + H+ + Malonyl-[acyl-carrier protein] -> 14-methyl-3-oxo-pentadecanoyl-ACP + acyl carrier protein + CO2  (cytosol)
   Genes: A17C_RS19330 and A17C_RS19310

42. 14-methyl-3-oxo-pentadecanoyl-ACPNADP+ oxidoreductase, EC 1.1.1.100
   14-methyl-3-oxo-pentadecanoyl-ACP + H+ + NADPH <-> 14-methyl-3-hydroxy-pentadecanoyl-ACP + NADP+  (cytosol)
   Genes: A17C_RS19320 or A17C_RS14660 or A17C_RS21645

43. 2-methylpropionyl-ACPmalonyl-[acyl-carrier-protein] C-acyltransferase (decarboxylating), EC 2.3.1.41
   2-methylpropionyl-ACP,isobutyryl-ACP + H+ + Malonyl-[acyl-carrier protein] -> 4-methyl-3-oxo-pentanoyl-ACP + acyl carrier protein + CO2  (cytosol)
   Genes: A17C_RS19330 and A17C_RS19310

44. 4-methyl-3-oxo-pentanoyl-ACPNADP+ oxidoreductase, EC 1.1.1.100
   4-methyl-3-oxo-pentanoyl-ACP + H+ + NADPH <-> 4-methyl-3-hydroxy-pentanoyl-ACP + NADP+  (cytosol)
   Genes: A17C_RS14660 or A17C_RS21645 or A17C_RS19320

45. 3-methylbutanoyl-ACPmalonyl-[acyl-carrier-protein] C-acyltransferase (decarboxylating), EC 2.3.1.41
   3-methylbutanoyl-ACP,isovaleryl-ACP + H+ + Malonyl-[acyl-carrier protein] -> 5-methyl-3-oxo-hexanoyl-ACP + acyl carrier protein + CO2  (cytosol)
   Genes: A17C_RS19310 and A17C_RS19330

46. 5-methyl-3-oxo-hexanoyl-ACPNADP+ oxidoreductase, EC 1.1.1.100
   5-methyl-3-oxo-hexanoyl-ACP + H+ + NADPH <-> 5-methyl-3-hydroxy-hexanoyl-ACP + NADP+  (cytosol)
   Genes: A17C_RS19320 or A17C_RS14660 or A17C_RS21645

47. 5-methyl-3-hydroxy-hexanoyl-ACP hydro-lyase, EC 4.2.1.59
   5-methyl-3-hydroxy-hexanoyl-ACP -> 5-methyl-trans-hex-2-enoyl-ACP + H2O  (cytosol)

48. 5-methyl-trans-hex-2-enoyl-ACPNAD+ oxidoreductase (A-specific), EC 1.3.1.9
   5-methyl-trans-hex-2-enoyl-ACP + H+ + NADH -> 5-methyl-hexanoyl-ACP + NAD+  (cytosol)
   Genes: A17C_RS17765

49. 5-methyl-hexanoyl-ACPmalonyl-[acyl-carrier-protein] C-acyltransferase (decarboxylating), EC 2.3.1.41
   5-methyl-hexanoyl-ACP + H+ + Malonyl-[acyl-carrier protein] -> 7-methyl-3-oxo-octanoyl-ACP + acyl carrier protein + CO2  (cytosol)
   Genes: A17C_RS19310 and A17C_RS19330

50. 7-methyl-3-oxo-octanoyl-ACPNADP+ oxidoreductase, EC 1.1.1.100
   7-methyl-3-oxo-octanoyl-ACP + H+ + NADPH <-> 7-methyl-3-hydroxy-octanoyl-ACP + NADP+  (cytosol)
   Genes: A17C_RS21645 or A17C_RS14660 or A17C_RS19320

51. 7-methyl-3-hydroxy-octanoyl-ACP hydro-lyase, EC 4.2.1.59
   7-methyl-3-hydroxy-octanoyl-ACP -> 7-methyl-trans-oct-2-enoyl-ACP + H2O  (cytosol)

52. 7-methyl-trans-oct-2-enoyl-ACPNAD+ oxidoreductase (A-specific), EC 1.3.1.9
   7-methyl-trans-oct-2-enoyl-ACP + H+ + NADH -> 7-methyl-octanoyl-ACP + NAD+  (cytosol)
   Genes: A17C_RS17765

53. 7-methyl-octanoyl-ACPmalonyl-[acyl-carrier-protein] C-acyltransferase (decarboxylating), EC 2.3.1.41
   7-methyl-octanoyl-ACP + H+ + Malonyl-[acyl-carrier protein] -> 9-methyl-3-oxo-decanoyl-ACP + acyl carrier protein + CO2  (cytosol)
   Genes: A17C_RS19310 and A17C_RS19330

54. 9-methyl-3-oxo-decanoyl-ACPNADP+ oxidoreductase, EC 1.1.1.100
   9-methyl-3-oxo-decanoyl-ACP + H+ + NADPH <-> 9-methyl-3-hydroxy-decanoyl-ACP + NADP+  (cytosol)
   Genes: A17C_RS21645 or A17C_RS14660 or A17C_RS19320

55. 9-methyl-3-hydroxy-decanoyl-ACP hydro-lyase, EC 4.2.1.59
   9-methyl-3-hydroxy-decanoyl-ACP -> 9-methyl-trans-dec-2-enoyl-ACP + H2O  (cytosol)

56. 9-methyl-trans-dec-2-enoyl-ACPNAD+ oxidoreductase (A-specific), EC 1.3.1.9
   9-methyl-trans-dec-2-enoyl-ACP + H+ + NADH -> 9-methyl-decanoyl-ACP + NAD+  (cytosol)
   Genes: A17C_RS17765

57. 9-methyl-decanoyl-ACPmalonyl-[acyl-carrier-protein] C-acyltransferase (decarboxylating), EC 2.3.1.41
   9-methyl-decanoyl-ACP + H+ + Malonyl-[acyl-carrier protein] -> 11-methyl-3-oxo-dodecanoyl-ACP + acyl carrier protein + CO2  (cytosol)
   Genes: A17C_RS19330 and A17C_RS19310

58. 11-methyl-3-oxo-dodecanoyl-ACPNADP+ oxidoreductase, EC 1.1.1.100
   11-methyl-3-oxo-dodecanoyl-ACP + H+ + NADPH <-> 11-methyl-3-hydroxy-dodecanoyl-ACP + NADP+  (cytosol)
   Genes: A17C_RS21645 or A17C_RS14660 or A17C_RS19320

59. 11-methyl-3-hydroxy-dodecanoyl-ACP hydro-lyase, EC 4.2.1.59
   11-methyl-3-hydroxy-dodecanoyl-ACP -> 11-methyl-trans-dodec-2-enoyl-ACP + H2O  (cytosol)

60. 11-methyl-trans-dodec-2-enoyl-ACPNAD+ oxidoreductase (A-specific), EC 1.3.1.9
   11-methyl-trans-dodec-2-enoyl-ACP + H+ + NADH -> 11-methyl-dodecanoyl-ACP + NAD+  (cytosol)
   Genes: A17C_RS17765

61. 4-methyl-3-oxo-hexanoyl-ACPmalonyl-[acyl-carrier-protein] C-acyltransferase (decarboxylating), EC 2.3.1.41
   2-methylbutanoyl-ACP,2-methylbutyryl-ACP + H+ + Malonyl-[acyl-carrier protein] -> 4-methyl-3-oxo-hexanoyl-ACP + acyl carrier protein + CO2  (cytosol)
   Genes: A17C_RS19310 and A17C_RS19330

62. 4-methyl-3-oxo-hexanoyl-ACPNADP+ oxidoreductase, EC 1.1.1.100
   4-methyl-3-oxo-hexanoyl-ACP + H+ + NADPH <-> 4-methyl-3-hydroxy-hexanoyl-ACP + NADP+  (cytosol)
   Genes: A17C_RS21645 or A17C_RS14660 or A17C_RS19320

63. 4-methyl-3-hydroxy-hexanoyl-ACP hydro-lyase, EC 4.2.1.59
   4-methyl-3-hydroxy-hexanoyl-ACP -> 4-methyl-trans-hex-2-enoyl-ACP + H2O  (cytosol)

64. 4-methyl-trans-hex-2-enoyl-ACPNAD+ oxidoreductase (A-specific), EC 1.3.1.9
   4-methyl-trans-hex-2-enoyl-ACP + H+ + NADH -> 4-methyl-hexanoyl-ACP + NAD+  (cytosol)
   Genes: A17C_RS17765

65. 4-methyl-hexanoyl-ACPmalonyl-[acyl-carrier-protein] C-acyltransferase (decarboxylating), EC 2.3.1.41
   4-methyl-hexanoyl-ACP + H+ + Malonyl-[acyl-carrier protein] -> 6-methyl-3-oxo-octanoyl-ACP + acyl carrier protein + CO2  (cytosol)
   Genes: A17C_RS19310 and A17C_RS19330

66. 6-methyl-3-oxo-octanoyl-ACPNADP+ oxidoreductase, EC 1.1.1.100
   6-methyl-3-oxo-octanoyl-ACP + H+ + NADPH <-> 6-methyl-3-hydroxy-octanoyl-ACP + NADP+  (cytosol)
   Genes: A17C_RS14660 or A17C_RS21645 or A17C_RS19320

67. 6-methyl-3-hydroxy-octanoyl-ACP hydro-lyase, EC 4.2.1.59
   6-methyl-3-hydroxy-octanoyl-ACP -> 6-methyl-trans-oct-2-enoyl-ACP + H2O  (cytosol)

68. 6-methyl-trans-oct-2-enoyl-ACPNAD+ oxidoreductase (A-specific), EC 1.3.1.9
   6-methyl-trans-oct-2-enoyl-ACP + H+ + NADH -> 6-methyl-octanoyl-ACP + NAD+  (cytosol)
   Genes: A17C_RS17765

69. 6-methyl-octanoyl-ACPmalonyl-[acyl-carrier-protein] C-acyltransferase (decarboxylating), EC 2.3.1.41
   6-methyl-octanoyl-ACP + H+ + Malonyl-[acyl-carrier protein] -> 8-methyl-3-oxo-decanoyl-ACP + acyl carrier protein + CO2  (cytosol)
   Genes: A17C_RS19330 and A17C_RS19310

70. 8-methyl-3-oxo-decanoyl-ACPNADP+ oxidoreductase, EC 1.1.1.100
   8-methyl-3-oxo-decanoyl-ACP + H+ + NADPH <-> 8-methyl-3-hydroxy-decanoyl-ACP + NADP+  (cytosol)
   Genes: A17C_RS19320 or A17C_RS21645 or A17C_RS14660

71. 8-methyl-3-hydroxy-decanoyl-ACP hydro-lyase, EC 4.2.1.59
   8-methyl-3-hydroxy-decanoyl-ACP -> 8-methyl-trans-dec-2-enoyl-ACP + H2O  (cytosol)

72. 8-methyl-trans-dec-2-enoyl-ACPNAD+ oxidoreductase (A-specific), EC 1.3.1.9
   8-methyl-trans-dec-2-enoyl-ACP + H+ + NADH -> 8-methyl-decanoyl-ACP + NAD+  (cytosol)
   Genes: A17C_RS17765

73. 8-methyl-decanoyl-ACPmalonyl-[acyl-carrier-protein] C-acyltransferase (decarboxylating), EC 2.3.1.41
   8-methyl-decanoyl-ACP + H+ + Malonyl-[acyl-carrier protein] -> 10-methyl-3-oxo-dodecanoyl-ACP + acyl carrier protein + CO2  (cytosol)
   Genes: A17C_RS19330 and A17C_RS19310

74. 10-methyl-3-oxo-dodecanoyl-ACPNADP+ oxidoreductase, EC 1.1.1.100
   10-methyl-3-oxo-dodecanoyl-ACP + H+ + NADPH <-> 10-methyl-3-hydroxy-dodecanoyl-ACP + NADP+  (cytosol)
   Genes: A17C_RS19320 or A17C_RS21645 or A17C_RS14660

75. 10-methyl-3-hydroxy-dodecanoyl-ACP hydro-lyase, EC 4.2.1.59
   10-methyl-3-hydroxy-dodecanoyl-ACP -> 10-methyl-trans-dodec-2-enoyl-ACP + H2O  (cytosol)

76. 10-methyl-trans-dodec-2-enoyl-ACPNAD+ oxidoreductase (A-specific), EC 1.3.1.9
   10-methyl-trans-dodec-2-enoyl-ACP + H+ + NADH -> 10-methyl-dodecanoyl-ACP + NAD+  (cytosol)
   Genes: A17C_RS17765

77. 4-methyl-pentanoyl-ACPmalonyl-[acyl-carrier-protein] C-acyltransferase (decarboxylating), EC 2.3.1.41
   4-methyl-pentanoyl-ACP + H+ + Malonyl-[acyl-carrier protein] -> 6-methyl-3-oxo-heptanoyl-ACP + acyl carrier protein + CO2  (cytosol)
   Genes: A17C_RS19310 and A17C_RS19330

78. 6-methyl-3-oxo-heptanoyl-ACPNADP+ oxidoreductase, EC 1.1.1.100
   6-methyl-3-oxo-heptanoyl-ACP + H+ + NADPH <-> 6-methyl-3-hydroxy-heptanoyl-ACP + NADP+  (cytosol)
   Genes: A17C_RS19320 or A17C_RS21645 or A17C_RS14660

79. 3-oxoacyl-[acyl-carrier-protein] synthase (n-C6:0), EC 2.3.1.41
   Butyryl-ACP (n-C4:0ACP) + H+ + Malonyl-[acyl-carrier protein] -> 3-Oxohexanoyl-[acyl-carrier protein] + acyl carrier protein + CO2  (cytosol)
   Genes: (A17C_RS19310 and A17C_RS19330) or A17C_RS12975

80. 3-oxoacyl-[acyl-carrier-protein] reductase (n-C6:0), EC 1.1.1.100
   3-Oxohexanoyl-[acyl-carrier protein] + H+ + NADPH <-> (R)-3-Hydroxyhexanoyl-[acyl-carrier protein] + NADP+  (cytosol)
   Genes: A17C_RS14660 or A17C_RS21645 or A17C_RS19320

81. 3-hydroxyacyl-[acyl-carrier-protein] dehydratase (n-C6:0), EC 4.2.1.59
   (R)-3-Hydroxyhexanoyl-[acyl-carrier protein] -> H2O + trans-Hex-2-enoyl-[acyl-carrier protein]  (cytosol)

82. enoyl-[acyl-carrier-protein] reductase (NADH) (n-C6:0), EC 1.3.1.9
   H+ + NADH + trans-Hex-2-enoyl-[acyl-carrier protein] -> Hexanoyl-ACP (n-C6:0ACP) + NAD+  (cytosol)
   Genes: A17C_RS17765

83. 3-oxoacyl-[acyl-carrier-protein] synthase (n-C8:0), EC 2.3.1.41
   H+ + Hexanoyl-ACP (n-C6:0ACP) + Malonyl-[acyl-carrier protein] -> 3-Oxooctanoyl-[acyl-carrier protein] + acyl carrier protein + CO2  (cytosol)
   Genes: (A17C_RS19310 and A17C_RS19330) or A17C_RS12975

84. 3-oxoacyl-[acyl-carrier-protein] reductase (n-C8:0), EC 1.1.1.100
   3-Oxooctanoyl-[acyl-carrier protein] + H+ + NADPH <-> (R)-3-Hydroxyoctanoyl-[acyl-carrier protein] + NADP+  (cytosol)
   Genes: A17C_RS19320 or A17C_RS21645 or A17C_RS14660

85. 3-hydroxyacyl-[acyl-carrier-protein] dehydratase (n-C8:0), EC 4.2.1.59
   (R)-3-Hydroxyoctanoyl-[acyl-carrier protein] -> H2O + trans-Oct-2-enoyl-[acyl-carrier protein]  (cytosol)

86. enoyl-[acyl-carrier-protein] reductase (NADH) (n-C8:0), EC 1.3.1.9
   H+ + NADH + trans-Oct-2-enoyl-[acyl-carrier protein] -> NAD+ + Octanoyl-ACP (n-C8:0ACP)  (cytosol)
   Genes: A17C_RS17765

87. 6-methyl-heptanoyl-ACPmalonyl-[acyl-carrier-protein] C-acyltransferase (decarboxylating), EC 2.3.1.41
   6-methyl-heptanoyl-ACP + H+ + Malonyl-[acyl-carrier protein] -> 8-methyl-3-oxo-nonanoyl-ACP + acyl carrier protein + CO2  (cytosol)
   Genes: A17C_RS19310 and A17C_RS19330

88. 8-methyl-3-oxo-nonanoyl-ACPNADP+ oxidoreductase, EC 1.1.1.100
   8-methyl-3-oxo-nonanoyl-ACP + H+ + NADPH <-> 8-methyl-3-hydroxy-nonanoyl-ACP + NADP+  (cytosol)
   Genes: A17C_RS19320 or A17C_RS21645 or A17C_RS14660

89. 8-methyl-nonanoyl-ACPmalonyl-[acyl-carrier-protein] C-acyltransferase (decarboxylating), EC 2.3.1.41
   8-methyl-nonanoyl-ACP + H+ + Malonyl-[acyl-carrier protein] -> 10-methyl-3-oxo-undecanoyl-ACP + acyl carrier protein + CO2  (cytosol)
   Genes: A17C_RS19330 and A17C_RS19310

90. 10-methyl-3-oxo-undecanoyl-ACPNADP+ oxidoreductase, EC 1.1.1.100
   10-methyl-3-oxo-undecanoyl-ACP + H+ + NADPH <-> 10-methyl-3-hydroxy-undecanoyl-ACP + NADP+  (cytosol)
   Genes: A17C_RS14660 or A17C_RS21645 or A17C_RS19320

91. beta-ketoacyl-ACP synthase, EC 2.3.1.41
   Acetyl-ACP + H+ + Malonyl-[acyl-carrier protein] -> acyl carrier protein + Acetoacetyl-ACP + CO2  (cytosol)
   Genes: (A17C_RS19330 and A17C_RS19310) or A17C_RS12975

92. 3-oxoacyl-[acyl-carrier-protein] reductase (n-C4:0), EC 1.1.1.100
   Acetoacetyl-ACP + H+ + NADPH <-> (3R)-3-Hydroxyacyl-[acyl-carrier protein] + NADP+  (cytosol)
   Genes: A17C_RS19320 or A17C_RS14660 or A17C_RS21645

93. 3-hydroxyacyl-[acyl-carrier-protein] dehydratase (n-C4:0), EC 4.2.1.59
   (3R)-3-Hydroxyacyl-[acyl-carrier protein] -> But-2-enoyl-[acyl-carrier protein] + H2O  (cytosol)

94. enoyl-[acyl-carrier-protein] reductase (NADH) (n-C4:0), EC 1.3.1.9
   But-2-enoyl-[acyl-carrier protein] + H+ + NADH -> Butyryl-ACP (n-C4:0ACP) + NAD+  (cytosol)
   Genes: A17C_RS17765

95. 12-methyl-trans-tridec-2-enoyl-ACPNAD+ oxidoreductase (A-specific), EC 1.3.1.9
   12-methyl-trans-tridec-2-enoyl-ACP + H+ + NADH -> 12-methyl-tridecanoyl-ACP + NAD+  (cytosol)
   Genes: A17C_RS17765

96. 14-methyl-trans-pentadec-2-enoyl-ACPNAD+ oxidoreductase (A-specific), EC 1.3.1.9
   14-methyl-trans-pentadec-2-enoyl-ACP + H+ + NADH -> 14-methyl-pentadecanoyl-ACP + NAD+  (cytosol)
   Genes: A17C_RS17765

97. 4-methyl-trans-pent-2-enoyl-ACPNAD+ oxidoreductase (A-specific), EC 1.3.1.9
   4-methyl-trans-pent-2-enoyl-ACP + H+ + NADH -> 4-methyl-pentanoyl-ACP + NAD+  (cytosol)
   Genes: A17C_RS17765

98. 6-methyl-trans-hept-2-enoyl-ACPNAD+ oxidoreductase (A-specific), EC 1.3.1.9
   6-methyl-trans-hept-2-enoyl-ACP + H+ + NADH -> 6-methyl-heptanoyl-ACP + NAD+  (cytosol)
   Genes: A17C_RS17765

99. 8-methyl-trans-non-2-enoyl-ACPNAD+ oxidoreductase (A-specific), EC 1.3.1.9
   8-methyl-trans-non-2-enoyl-ACP + H+ + NADH -> 8-methyl-nonanoyl-ACP + NAD+  (cytosol)
   Genes: A17C_RS17765

100. 3-hydroxyacyl-CoA dehydratase (3-hydroxyisobutyryl-CoA), EC 4.2.1.17
   2-Methylprop-2-enoyl-CoA + H2O -> (S)-3-Hydroxyisobutyryl-CoA  (cytosol)
   Genes: A17C_RS12890 or A17C_RS04960

101. 2-Methylprop-2-enoyl-CoA (2-Methylbut-2-enoyl-CoA), EC 4.2.1.17
   2-methylcrotonoyl-CoA(4-) + H2O <-> (2S,3S)-3-hydroxy-2-methylbutanoyl-CoA(4-)  (cytosol)
   Genes: A17C_RS04960 or A17C_RS12890

102. 3-hydroxyacyl-CoA dehydrogenase (2-Methylacetoacetyl-CoA), EC 1.1.1.35
   (2S,3S)-3-hydroxy-2-methylbutanoyl-CoA(4-) + NAD+ <-> 2-methylacetoacetyl-CoA(4-) + H+ + NADH  (cytosol)
   Genes: ((A17C_RS04960 or A17C_RS12890) and unknown gene) or (A17C_RS12890 or A17C_RS04960)

103. Fatty-Acid- Coenzyme A Ligase (Tetradecanoate), EC 6.2.1.3
   ATP + CoA + tetradecanoate (n-C14:0) -> AMP + Diphosphate + Tetradecanoyl-CoA (n-C14:0CoA)  (cytosol)
   Genes: A17C_RS15760 or WP_032139926.1

104. C160 Fatty Acid Activation, EC 6.2.1.3
   ATP + CoA + Hexadecanoate (n-C16:0) -> AMP + Palmitoyl-CoA (n-C16:0CoA) + Diphosphate  (cytosol)
   Genes: A17C_RS15760 or WP_032139926.1

105. Fatty-Acid- Coenzyme A Ligase (Hexadecenoate)
   ATP + CoA + Hexadecenoate (n-C16:1) <-> AMP + Hexadecenoyl-CoA (n-C16:1CoA) + Diphosphate  (cytosol)
   Genes: WP_032139926.1 or A17C_RS15760

106. C180 Fatty Acid Activation, EC 6.2.1.3
   ATP + CoA + octadecanoate (n-C18:0) -> AMP + Diphosphate + Stearoyl-CoA (n-C18:0CoA)  (cytosol)
   Genes: A17C_RS15760 or WP_032139926.1

107. C181 Fatty Acid Activation, EC 6.2.1.3
   ATP + CoA + octadecenoate (n-C18:1) -> AMP + Octadecenoyl-CoA (n-C18:1CoA) + Diphosphate  (cytosol)
   Genes: A17C_RS15760 or WP_032139926.1

108. fatty-acid--CoA ligase (ANTEISO15), EC 6.2.1.3
   ATP + CoA + Fatty acid (Anteiso-C15:0) <-> fa4coa,Anteiso-C15:0 CoA Anteisopentadecanoyl-CoA + AMP + Diphosphate  (cytosol)
   Genes: A17C_RS15760 or WP_032139926.1

109. fatty-acid--CoA ligase (ANTEISO17), EC 6.2.1.3
   ATP + CoA + Fatty acid (Anteiso-C17:0) <-> fa12coa,Anteiso-C17:0 CoA Anteisoheptadecanoyl-CoA + AMP + Diphosphate  (cytosol)
   Genes: A17C_RS15760 or WP_032139926.1

110. fatty-acid--CoA ligase (ISO14), EC 6.2.1.3
   ATP + CoA + Fatty acid (Iso-C14:0) <-> AMP + fa1coa,Iso-C14:0 CoA Isotetradecanoyl-CoA + Diphosphate  (cytosol)
   Genes: A17C_RS15760 or WP_032139926.1

111. fatty-acid--CoA ligase (ISO15), EC 6.2.1.3
   ATP + CoA + Fatty acid (Iso-C15:0) <-> AMP + fa3coa,Iso-C15:0 CoA Isopentadecanoyl-CoA + Diphosphate  (cytosol)
   Genes: A17C_RS15760 or WP_032139926.1

112. fatty-acid--CoA ligase (ISO16), EC 6.2.1.3
   ATP + CoA + Fatty acid (iso-C16:0) <-> AMP + fa6coa,Iso-C16:0 CoA Isohexadecanoyl-CoA + Diphosphate  (cytosol)
   Genes: A17C_RS15760 or WP_032139926.1

113. fatty-acid--CoA ligase (ISO17), EC 6.2.1.3
   ATP + CoA + Fatty acid (Iso-C17:0) <-> AMP + fa11coa, Iso-C17:0 CoA Isoheptadecanoyl-CoA + Diphosphate  (cytosol)
   Genes: WP_032139926.1 or A17C_RS15760

114. 3-hydroxyacyl-CoA dehydrogenase (acetoacetyl-CoA), EC 1.1.1.35
   Acetoacetyl-CoA + H+ + NADH <-> (S)-3-hydroxybutanoyl-CoA(4-) + NAD+  (cytosol)
   Genes: (unknown gene and (A17C_RS12890 or A17C_RS04960)) or (A17C_RS12890 or A17C_RS04960)

115. 3-hydroxyacyl-CoA dehydratase (3-hydroxybutanoyl-CoA), EC 4.2.1.17
   (S)-3-hydroxybutanoyl-CoA(4-) <-> crotonoyl-CoA(4-) + H2O  (cytosol)
   Genes: A17C_RS04960 or A17C_RS12890

116. 3-hydroxyacyl-CoA dehydrogenase (3-oxohexanoyl-CoA), EC 1.1.1.35
   3-Oxohexanoyl-CoA + H+ + NADH <-> (S)-3-Hydroxyhexanoyl-CoA + NAD+  (cytosol)
   Genes: (unknown gene and (A17C_RS12890 or A17C_RS04960)) or (A17C_RS04960 or A17C_RS12890)

117. 3-hydroxyacyl-CoA dehydrogenase (3-oxooctanoyl-CoA), EC 1.1.1.35
   3-Oxooctanoyl-CoA + H+ + NADH <-> (S)-3-Hydroxyoctanoyl-CoA + NAD+  (cytosol)
   Genes: (unknown gene and (A17C_RS12890 or A17C_RS04960)) or (A17C_RS12890 or A17C_RS04960)

118. 3-hydroxyacyl-CoA dehydratase (3-hydroxyoctanoyl-CoA), EC 4.2.1.17
   (S)-3-Hydroxyoctanoyl-CoA <-> H2O + trans-Oct-2-enoyl-CoA  (cytosol)
   Genes: A17C_RS04960 or A17C_RS12890

119. 3-hydroxyacyl-CoA dehydrogenase (3-oxodecanoyl-CoA), EC 1.1.1.35
   3-Oxodecanoyl-CoA + H+ + NADH <-> (S)-3-Hydroxydecanoyl-CoA + NAD+  (cytosol)
   Genes: ((A17C_RS12890 or A17C_RS04960) and unknown gene) or (A17C_RS12890 or A17C_RS04960)

120. 3-hydroxyacyl-CoA dehydratase (3-hydroxydecanoyl-CoA), EC 4.2.1.17
   (S)-3-Hydroxydecanoyl-CoA <-> trans-Dec-2-enoyl-CoA + H2O  (cytosol)
   Genes: A17C_RS04960 or A17C_RS12890

121. 3-hydroxyacyl-CoA dehydrogenase (3-oxododecanoyl-CoA), EC 1.1.1.35
   3-Oxododecanoyl-CoA + H+ + NADH <-> (S)-3-Hydroxydodecanoyl-CoA + NAD+  (cytosol)
   Genes: ((A17C_RS12890 or A17C_RS04960) and unknown gene) or (A17C_RS12890 or A17C_RS04960)

122. 3-hydroxyacyl-CoA dehydratase (3-hydroxydodecanoyl-CoA), EC 4.2.1.17
   (S)-3-Hydroxydodecanoyl-CoA <-> trans-Dodec-2-enoyl-CoA + H2O  (cytosol)
   Genes: A17C_RS04960 or A17C_RS12890

123. 3-hydroxyacyl-CoA dehydrogenase (3-oxotetradecanoyl-CoA), EC 1.1.1.35
   3-Oxotetradecanoyl-CoA + H+ + NADH <-> (S)-3-Hydroxytetradecanoyl-CoA + NAD+  (cytosol)
   Genes: ((A17C_RS12890 or A17C_RS04960) and unknown gene) or (A17C_RS04960 or A17C_RS12890)

124. 3-hydroxyacyl-CoA dehydratase (3-hydroxytetradecanoyl-CoA), EC 4.2.1.17
   (S)-3-Hydroxytetradecanoyl-CoA <-> H2O + trans-Tetradec-2-enoyl-CoA  (cytosol)
   Genes: A17C_RS04960 or A17C_RS12890

125. 3-hydroxyacyl-CoA dehydrogenase (3-oxohexadecanoyl-CoA), EC 1.1.1.35
   3-oxopalmitoyl-CoA(4-) + H+ + NADH <-> (S)-3-Hydroxyhexadecanoyl-CoA + NAD+  (cytosol)
   Genes: (unknown gene and (A17C_RS04960 or A17C_RS12890)) or (A17C_RS04960 or A17C_RS12890)

126. 3-hydroxyacyl-CoA dehydratase (3-hydroxyhexadecanoyl-CoA), EC 4.2.1.17
   (S)-3-Hydroxyhexadecanoyl-CoA <-> H2O + trans-Hexadec-2-enoyl-CoA  (cytosol)
   Genes: A17C_RS04960 or A17C_RS12890

127. 3-hydroxyadipyl-CoA dehydrogenase (NADH), EC 1.1.1.35
   (3S)-3-Hydroxyadipyl-CoA + NAD+ -> H+ + NADH + 3-Oxoadipyl-CoA  (cytosol)
   Genes: (unknown gene and (A17C_RS04960 or A17C_RS12890)) or (A17C_RS12890 or A17C_RS04960)

128. Palmitoyl Coenzyme A Hydrolase
   docosanoylcoa + H2O <-> CoA + Behenic acid + H+  (cytosol)
   Genes: A17C_RS22580 or A17C_RS13800

129. Palmitoyl Coenzyme A Hydrolase, EC 3.1.2.2
   H2O + tetracosanoyl-CoA (n-C24:0CoA) <-> CoA + H+ + lignocerate  (cytosol)
   Genes: A17C_RS13800 or A17C_RS22580

130. RE3237
   H2O + nervonyl coenzyme A <-> CoA + H+ + nervonate  (cytosol)
   Genes: A17C_RS13800 or A17C_RS22580

131. RE3238
   11-cis-eicosenoyl-CoA + H2O <-> Eicosenoic acid + CoA + H+  (cytosol)
   Genes: A17C_RS22580 or A17C_RS13800

132. RE3239
   cis-13-docosenoyl-CoA + H2O <-> CoA + docosenoic acid (C22:1) + H+  (cytosol)
   Genes: A17C_RS13800 or A17C_RS22580

Genes: A17C_RS14660, A17C_RS21645, A17C_RS19320, A17C_RS19330, A17C_RS19310, A17C_RS12975, A17C_RS17765, A17C_RS04960, A17C_RS12890, A17C_RS15760, WP_032139926.1, A17C_RS22580, A17C_RS13800

Subsystem: Fatty acid synthesis